One subsystem of SRR9206068.asm1 (Gibbons-Lab/2021_microbiome_course_data), a genome-scale metabolic model of an organism or community that the file does not name: 7 reactions and 10 genes.
The model file names no subsystems; reactions are grouped by the subsystem or pathway that their identifiers have in BiGG, VMH, KEGG or MetaCyc, so a group may be only a fragment of its pathway.

1. CHOLD3
   Choline + NADP+ -> Betaine aldehyde + H+ + NADPH  (cytosol)
   Genes: k141_56_121

2. Betaine-aldehyde dehydrogenase, EC 1.2.1.8
   Betaine aldehyde + H2O + NAD+ -> Glycine betaine + 2 H+ + NADH  (cytosol)

3. Glycine-cleavage complex, EC 1.4.4.2
   Glycine + H+ + Lipoylprotein S2X -> S Aminomethyldihydrolipoylprotein CH6NS2X + CO2  (cytosol)
   Genes: k141_43_713 or (k141_22_68 and k141_43_713) or (k141_38_29 and k141_43_713 and k141_63_66)

4. 2-Oxobutanoate dehydrogenase, cytosolic
   2-Oxobutanoate + CoA + NAD+ -> CO2 + NADH + Propanoyl-CoA  (cytosol)
   Genes: (k141_49_33 and k141_63_68) or (k141_53_13 and k141_63_68)

5. SERDA
   L-Serine -> 2-aminoprop-2-enoate + H2O + H+  (cytosol)
   Genes: k141_22_99

6. APDH
   2-aminoprop-2-enoate + H2O + H+ -> Ammonium + Pyruvate  (cytosol)

7. Serine racemase, EC 5.1.1.10, 5.1.1.18
   L-Serine <-> D-Serine  (cytosol)
   Genes: k141_27_2

Subsystem: Glycine, serine and threonine metabolism